bja00410 in an organism or community that the file does not name
Subsystem of temp_beforeGIMME (diCenzo-Lab/011_2023_Soybean_FBA), a genome-scale metabolic model of an organism or community that the file does not name. It holds 5 reactions and 16 genes.
The model file names no subsystems; reactions are grouped by the subsystem or pathway that their identifiers have in BiGG, VMH, KEGG or MetaCyc, so a group may be only a fragment of its pathway.

- Bacteroid_56dura + Bacteroid_nad <-> Bacteroid_h + Bacteroid_nadh + Bacteroid_ura in the cytosol. Bacteroid_DURADx, no gene assigned.
- Bacteroid_h2o + Bacteroid_msa + Bacteroid_nad <-> 2 Bacteroid_h + Bacteroid_malon + Bacteroid_nadh in the cytosol. Bacteroid_MASOR, no gene assigned.
- Bacteroid_h + Bacteroid_malcoa -> Bacteroid_accoa + Bacteroid_co2 in the cytosol. Bacteroid_MCD, encoded by Bacteroid_blr6729.
- Bacteroid_accoa + Bacteroid_malon <-> Bacteroid_ac + Bacteroid_malcoa in the cytosol. Bacteroid_ACMCT, no gene assigned.
- Bacteroid_fadh2 + Bacteroid_pp2coa <-> Bacteroid_fad + Bacteroid_h + Bacteroid_ppcoa in the cytosol. Bacteroid_PPCOAOR, encoded by Bacteroid_bll0958 or Bacteroid_bll2940 or Bacteroid_bll6283 or Bacteroid_bll6363 or Bacteroid_bll6377 or Bacteroid_bll6791 or Bacteroid_blr0119 or Bacteroid_blr0120 or Bacteroid_blr0138 or Bacteroid_blr0981 or Bacteroid_blr2947 or Bacteroid_blr2989 or Bacteroid_blr3304 or Bacteroid_blr3437 or Bacteroid_blr7270.